One subsystem of ST32122_grampos_2022gapclosed (jeremymchacon/comets_protocols), a genome-scale metabolic model of an organism or community that the file does not name: 44 reactions and 56 genes.
The model file names no subsystems; reactions are grouped by the subsystem or pathway that their identifiers have in BiGG, VMH, KEGG or MetaCyc, so a group may be only a fragment of its pathway.

1. Acetylornithine deacetylase, EC 3.5.1.16
   N2-Acetyl-L-ornithine + H2O → Acetate + Ornithine  (cytosol)
   Genes: ST2767714666

2. Ornithine carbamoyltransferase, EC 2.1.3.3
   Carbamoyl phosphate + Ornithine ⇌ L-Citrulline + H+ + Phosphate  (cytosol)
   Genes: G_ST2767713224 or ST2767715361

3. Argininosuccinate synthase, EC 6.3.4.5
   L-Aspartate + ATP + L-Citrulline → AMP + N(omega)-(L-Arginino)succinate + H+ + Diphosphate  (cytosol)
   Genes: G_ST2767720394 or ST2767722005

4. Argininosuccinate lyase, EC 4.3.2.1
   N(omega)-(L-Arginino)succinate ⇌ L-Arginine + Fumarate  (cytosol)
   Genes: G_ST2767720395 or ST2767722005

5. Arginine decarboxylase, EC 4.1.1.19
   L-Arginine + H+ → Agmatine + CO2  (cytosol)
   Genes: ST2767722612

6. Agmatinase, EC 3.5.3.11
   Agmatine + H2O → Putrescine + Urea  (cytosol)
   Genes: ST2767718749

7. Putrescine Transaminase, EC 2.6.1.82
   2-Oxoglutarate + Putrescine → 4-Aminobutanal + L-Glutamate  (cytosol)
   Genes: ST2767714111

8. Aminobutyraldehyde dehydrogenase, EC 1.2.1.3
   4-Aminobutanal + H2O + NAD+ → 4-Aminobutanoate + 2 H+ + NADH  (cytosol)
   Genes: G_ST2767715639 or ST2767716427 or ST2767717004 or ST2767721542

9. 4-aminobutyrate transaminase, EC 2.6.1.19
   4-Aminobutanoate + 2-Oxoglutarate → L-Glutamate + Succinic semialdehyde  (cytosol)
   Genes: G_ST2767714178 or ST2767715611 or ST2767717125

10. N-acetylglutamate synthase, EC 2.3.1.1
   Acetyl-CoA + L-Glutamate → N-Acetyl-L-glutamate + CoA + H+  (cytosol)
   Genes: G_ST2767716961 or ST2767720380

11. Acetylglutamate kinase, EC 2.7.2.8
   N-Acetyl-L-glutamate + ATP → N-Acetyl-L-glutamyl 5-phosphate + ADP  (cytosol)
   Genes: ST2767720381

12. N-acetyl-g-glutamyl-phosphate reductase, EC 1.2.1.38
   N-Acetyl-L-glutamate 5-semialdehyde + NADP+ + Phosphate ⇌ N-Acetyl-L-glutamyl 5-phosphate + H+ + NADPH  (cytosol)
   Genes: ST2767720379

13. Acetylornithine transaminase, EC 2.6.1.11
   N2-Acetyl-L-ornithine + 2-Oxoglutarate ⇌ N-Acetyl-L-glutamate 5-semialdehyde + L-Glutamate  (cytosol)
   Genes: G_ST2767714178 or ST2767717125 or ST2767720382

14. N-acetylornithine deacetylase
   N-Acetyl-L-glutamate 5-semialdehyde + H2O → Acetate + L-Glutamate 5-semialdehyde  (cytosol)
   Genes: ST2767714666

15. L-glutamate 5-semialdehyde dehydratase (spontaneous)
   L-Glutamate 5-semialdehyde → 1-Pyrroline-5-carboxylate + H+ + H2O  (cytosol)
   Genes: none (spontaneous)

16. 1-pyrroline-5-carboxylate dehydrogenase, EC 1.5.1.12
   1-Pyrroline-5-carboxylate + 2 H2O + NAD+ → L-Glutamate + H+ + NADH  (cytosol)
   Genes: G_ST2767713835 or ST2767714551 or ST2767715802

17. Glutamate 5-kinase, EC 2.7.2.11
   ATP + L-Glutamate → ADP + L-Glutamate 5-phosphate  (cytosol)
   Genes: ST2767719001

18. Glutamate-5-semialdehyde dehydrogenase, EC 1.2.1.41
   L-Glutamate 5-phosphate + H+ + NADPH → L-Glutamate 5-semialdehyde + NADP+ + Phosphate  (cytosol)
   Genes: G_ST2767719003 or ST2767720923

19. Glutamate 5 semialdehyde dehydrogenase, EC 1.2.1.41
   L-Glutamate 5-phosphate + H+ + NADH → L-Glutamate 5-semialdehyde + NAD+ + Phosphate  (cytosol)
   Genes: ST2767719003

20. 2-keto-4-methylthiobutyrate transamination, EC 2.6.1.5, 2.6.1.57
   L-Glutamate + 2-keto-4-methylthiobutyrate → 2-Oxoglutarate + L-Methionine  (cytosol)
   Genes: ST2767715851

21. Ornithine transaminase, EC 2.6.1.13
   2-Oxoglutarate + Ornithine → L-Glutamate + L-Glutamate 5-semialdehyde  (cytosol)
   Genes: G_ST2767714111 or ST2767716521

22. Pyrroline-5-carboxylate reductase, EC 1.5.1.2
   1-Pyrroline-5-carboxylate + 2 H+ + NADPH → NADP+ + L-Proline  (cytosol)
   Genes: ST2767716932

23. Proline dehydrogenase, EC 1.5.99.8
   FAD + L-Proline → 1-Pyrroline-5-carboxylate + FADH2 + H+  (cytosol)
   Genes: G_ST2767714551 or ST2767715803

24. Pyrroline-5-carboxylate reductase(nadh), EC 1.5.99.8
   1-Pyrroline-5-carboxylate + 2 H+ + NADH → NAD+ + L-Proline  (cytosol)
   Genes: ST2767716932

25. Gamma-hydroxybutyrate dehydrogenase (NADH), EC 1.1.1.61
   H+ + NADH + Succinic semialdehyde ⇌ Gamma-hydroxybutyrate + NAD+  (cytosol)
   Genes: ST2767712482

26. Succinate-semialdehyde dehydrogenase (NAD), EC 1.2.1.24
   H2O + NAD+ + Succinic semialdehyde → 2 H+ + NADH + Succinate  (cytosol)
   Genes: G_ST2767714878 or ST2767721842 or (G_ST2767716590 and ST2767720816)

27. Succinate-semialdehyde dehydrogenase (NADP), EC 1.2.1.79
   H2O + NADP+ + Succinic semialdehyde → 2 H+ + NADPH + Succinate  (cytosol)
   Genes: G_ST2767716590 or ST2767720816 or ST2767721427 or ST2767721842 or (G_ST2767716590 and ST2767720816)

28. Spermidine synthase, EC 2.5.1.16
   S-Adenosylmethioninamine + Putrescine → 5-Methylthioadenosine + H+ + Spermidine  (cytosol)
   Genes: G_ST2767716047 or ST2767717163

29. Methylthioadenosine nucleosidase, EC 3.2.2.9
   5-Methylthioadenosine + H2O → 5-Methylthio-D-ribose + Adenine  (cytosol)
   Genes: ST2767717977

30. 5-methylthioribose kinase, EC 2.7.1.100
   5-Methylthio-D-ribose + ATP → ADP + H+ + 5-Methylthio-5-deoxy-D-ribose 1-phosphate  (cytosol)
   Genes: ST2767720173

31. 5-methylthioribose-1-phosphate isomerase, EC 5.3.1.23
   5-Methylthio-5-deoxy-D-ribose 1-phosphate ⇌ 5-Methylthio-5-deoxy-D-ribulose 1-phosphate  (cytosol)
   Genes: G_ST2767718465 or ST2767720173

32. 5-Methylthio-5-deoxy-D-ribulose 1-phosphate dehydratase, EC 4.2.1.109
   5-Methylthio-5-deoxy-D-ribulose 1-phosphate → H2O + 2,3-diketo-5-methylthio-1-phosphopentane  (cytosol)

33. 2,3-diketo-5-methylthio-1-phosphopentane degradation reaction
   H2O + O2 + 2,3-diketo-5-methylthio-1-phosphopentane → Formate + 2 H+ + Phosphate + 2-keto-4-methylthiobutyrate  (cytosol)

34. 5  methylthioadenosine phosphorylase, EC 2.4.2.28
   5-Methylthioadenosine + Phosphate → Adenine + 5-Methylthio-5-deoxy-D-ribose 1-phosphate  (cytosol)
   Genes: ST2767718251

35. Glutathionylspermidine synthetase, EC 6.3.1.8, 6.3.1.9
   ATP + Reduced glutathione + Spermidine → ADP + Glutathionylspermidine + H+ + Phosphate  (cytosol)
   Genes: ST2767716522

36. Glutathionylspermidine amidase, EC 3.5.1.-, 3.5.1.78
   Glutathionylspermidine + H2O → Reduced glutathione + Spermidine  (cytosol)
   Genes: ST2767716522

37. L Arginine pyruvate transaminase, EC 2.6.1.84
   L-Arginine + Pyruvate ⇌ L-Alanine + 2-Oxoarginine  (cytosol)

38. Oxoarginine decarboxylase, EC 4.1.1.75
   H+ + 2-Oxoarginine → CO2 + 4-Guanidinobutanal  (cytosol)
   Genes: ST2767714166

39. 4 Guanidinobutanoate, EC 1.2.1.54
   H2O + NAD+ + 4-Guanidinobutanal → 2 H+ + NADH + 4 Guanidinobutanoate  (cytosol)
   Genes: ST2767713725

40. 4-Guanidinobutanoate amidinohydrolase, EC 3.5.3.7
   H2O + 4 Guanidinobutanoate → 4-Aminobutanoate + Urea  (cytosol)
   Genes: ST2767718749

41. Ornithine cyclodeaminase, EC 4.3.1.12
   Ornithine → Ammonium + L-Proline  (cytosol)
   Genes: G_ST2767712855 or ST2767714359 or ST2767721980

42. Adenosylmethionine decarboxylase, EC 4.1.1.50
   S-Adenosyl-L-methionine + H+ → S-Adenosylmethioninamine + CO2  (cytosol)

43. Aminopeptidase (pro-gly)
   H2O + L-Prolinylglycine → Glycine + L-Proline  (cytosol)
   Genes: G_ST2767716007 or ST2767719523

44. Carbamoyl-phosphate synthase (glutamine-hydrolysing), EC 6.3.5.5
   2 ATP + L-Glutamine + H2O + Bicarbonate → 2 ADP + Carbamoyl phosphate + L-Glutamate + 2 H+ + Phosphate  (cytosol)
   Genes: G_ST2767720498 or ST2767720499

Subsystem: Arginine and proline metabolism